De Novo Triacylglycerol Biosynthesis TG(8:0/a-17:0/i-15:0) (SMP0102941, PW103981)

Organism: Mus musculus
Category: Metabolic
Propagated by homology from PW038353

Description
A triglyceride (TG, triacylglycerol, TAG, or triacylglyceride) is an ester derived from glycerol and three fatty acids. Triglycerides are the main constituents of body fat in humans and other animals, as well as vegetable fat. They are also present in the blood to enable the bidirectional transference of adipose fat and blood glucose from the liver, and are a major component of human skin oils (Wikipedia). De novo biosynthesis of triglycerides is also known as the phosphatidic acid pathway, and it is mainly associated with the liver and adipose tissue. All membrane-localized enzymes are coloured dark green in the image. First, dihydroxyacetone phosphate (or glycerone phosphate) from glycolysis is used by the cytosolic enzyme glycerol-3-phosphate dehydrogenase [NAD(+)] to synthesize sn-glycerol 3-phosphate. Second, the mitochondrial outer membrane enzyme glycerol-3-phosphate acyltransferase esterifies an acyl-group to the sn-1 position of sn-glycerol 3-phosphate to form 1-acyl-sn-glycerol 3-phosphate (lysophosphatidic acid or LPA). The next three steps are localized to the endoplasmic reticulum membrane. The enzyme 1-acyl-sn-glycerol-3-phosphate acyltransferase converts LPA into phosphatidic acid (1,2-diacyl-sn-glycerol 3-phosphate) by esterifying an acyl-group to the sn-2 position of the glycerol backbone. Next, magnesium-dependent phosphatidate phosphatase catalyzes the conversion of phosphatidic acid into diacylglycerol. Last, the enzyme diacylglycerol O-acyltransferase synthesizes triacylglycerol from diacylglycerol and a fatty acyl-CoA.

Steps
1. NADH + Dihydroxyacetone phosphate + Hydrogen Ion => NAD + Glycerol 3-phosphate; enzyme: Glycerol-3-phosphate dehydrogenase [NAD(+)], cytoplasmic (Gpd1)
2. Octanoyl-CoA + Glycerol 3-phosphate => Coenzyme A + LPA(8:0/0:0); enzyme: Glycerol-3-phosphate acyltransferase 1, mitochondrial (Gpam)
3. Transport: LPA(8:0/0:0) [Mitochondrial Outer Membrane] => LPA(8:0/0:0) [Endoplasmic Reticulum Membrane]
4. LPA(8:0/0:0) + Anteisoheptadecanoyl-CoA => Coenzyme A + PA(8:0/a-17:0); enzyme: 1-acyl-sn-glycerol-3-phosphate acyltransferase beta (Agpat2)
5. PA(8:0/a-17:0) + Water => DG(8:0/a-17:0/0:0) + Phosphate; enzyme: Phosphatidate phosphatase LPIN1 (Lpin1)
6. DG(8:0/a-17:0/0:0) + Isopentadecanoyl-CoA => Coenzyme A + TG(8:0/a-17:0/i-15:0); enzyme: Diacylglycerol O-acyltransferase 1 (Dgat1)

Linked pathways
Glycolysis via Dihydroxyacetone phosphate

Proteins
Diacylglycerol O-acyltransferase 1 (Dgat1, Q9Z2A7); Glycerol-3-phosphate acyltransferase 1, mitochondrial (Gpam, Q61586); Phosphatidate phosphatase LPIN1 (Lpin1, Q91ZP3); 1-acyl-sn-glycerol-3-phosphate acyltransferase beta (Agpat2, Q8K3K7); Glycerol-3-phosphate dehydrogenase [NAD(+)], cytoplasmic (Gpd1, P13707)

Metabolites
Anteisoheptadecanoyl-CoA; Coenzyme A; DG(8:0/a-17:0/0:0); Dihydroxyacetone phosphate; Glycerol 3-phosphate; Hydrogen Ion; Isopentadecanoyl-CoA; LPA(8:0/0:0); NAD; NADH; Octanoyl-CoA; PA(8:0/a-17:0); Phosphate; TG(8:0/a-17:0/i-15:0); Water

References
PMID 8944226